One subsystem of AGORA2 Streptococcus mutans 2VS1, a genome-scale metabolic model of Streptococcus mutans 2VS1, version 2.01: 16 reactions and 1 gene.

- chorismate -> 4-hydroxybenzoate + Pyruvate in the cytosol. Chorismate pyruvate lyase (EC 4.1.3.40), no gene assigned.
- 4-hydroxybenzoate + all-trans-Octaprenyl diphosphate -> 3-Octaprenyl-4-hydroxybenzoate + Diphosphate in the cytosol. Hydroxybenzoate octaprenyltransferase (EC 2.5.1.39), no gene assigned.
- 3-Octaprenyl-4-hydroxybenzoate + H+ -> 2-Octaprenylphenol + CO2 in the cytosol. Octaprenyl-hydroxybenzoate decarboxylase (EC 4.1.1.-), no gene assigned.
- 2-Octaprenylphenol + 2 ATP + 3 H2O + NAD+ -> 2-Octaprenyl-6-hydroxyphenol + 2 ADP + 3 H+ + NADH + 2 phosphate in the cytosol. 2-Octaprenylphenol hydroxylase (anaerobic), no gene assigned.
- 2-Octaprenyl-6-hydroxyphenol + S-Adenosyl-L-methionine -> 2-Octaprenyl-6-methoxyphenol + S-Adenosyl-L-homocysteine + H+ in the cytosol. 2-octaprenyl-6-hydroxyphenol methylase (EC 2.1.1.222, 2.1.1.64), no gene assigned.
- 2-Octaprenyl-6-methoxyphenol + 2 ATP + 3 H2O + NAD+ -> 2-Octaprenyl-6-methoxy-1,4-benzoquinol + 2 ADP + 3 H+ + NADH + 2 phosphate in the cytosol. 2-octaprenyl-6-methoxyphenol hydroxylase (anaerobic) (EC 1.14.13.-), no gene assigned.
- 2-Octaprenyl-6-methoxy-1,4-benzoquinol + S-Adenosyl-L-methionine -> 2-Octaprenyl-3-methyl-6-methoxy- 1,4-benzoquinol + S-Adenosyl-L-homocysteine + H+ in the cytosol. 2-Octaprenyl-6-methoxy-benzoquinol methylase (EC 2.1.1.201), no gene assigned.
- 2-Octaprenyl-3-methyl-6-methoxy- 1,4-benzoquinol + 2 ATP + 3 H2O + NAD+ -> 2-Octaprenyl-3-methyl-5-hydroxy-6-methoxy-1,4-benzoquinol + 2 ADP + 3 H+ + NADH + 2 phosphate in the cytosol. 2-Octaprenyl-3-methyl-6-methoxy-1,4-benzoquinol hydroxylase (anaerobic) (EC 1.14.13.-), no gene assigned.
- 2-Octaprenyl-3-methyl-5-hydroxy-6-methoxy-1,4-benzoquinol + S-Adenosyl-L-methionine -> S-Adenosyl-L-homocysteine + H+ + Ubiquinol-8 in the cytosol. 3-Dimethylubiquinonol 3-methyltransferase (EC 2.1.1.64), no gene assigned.
- 2-Demethylmenaquinone 8 + S-Adenosyl-L-methionine <-> S-Adenosyl-L-homocysteine + H+ + Menaquinone 8 in the cytosol. S-adenosylmethione:2-demthylmenaquinone methyltransferase (menaquinone 8), encoded by 857144.3.813.peg.
- 2-Oxoglutarate + H+ + Isochorismate <-> 2-Succinyl-6-hydroxy-2,4-cyclohexadiene-1-carboxylate + CO2 + Pyruvate in the cytosol. 2 succinyl 6 hydroxy 2 4 cyclohexadiene 1 carboxylate synthase (EC 4.2.99.20, 2.2.1.9), no gene assigned.
- 2-Succinyl-6-hydroxy-2,4-cyclohexadiene-1-carboxylate -> H2O + o-Succinylbenzoate in the cytosol. O-succinylbenzoate-CoA synthase (EC 4.2.1.-), no gene assigned.
- ATP + CoA + o-Succinylbenzoate -> AMP + Diphosphate + O-Succinylbenzoyl-CoA in the cytosol. o-succinylbenzoate-CoA ligase (EC 6.2.1.26), no gene assigned.
- O-Succinylbenzoyl-CoA -> CoA + 1,4-Dihydroxy-2-naphthoate in the cytosol. naphthoate synthase (EC 4.1.3.36), no gene assigned.
- 1,4-Dihydroxy-2-naphthoate + all-trans-Octaprenyl diphosphate -> 2-Demethylmenaquinone 8 + CO2 + H+ + Diphosphate in the cytosol. 1,4-dihydroxy-2-naphthoate octaprenyltransferase, no gene assigned.
- chorismate <-> Isochorismate in the cytosol. isochorismate synthase (EC 5.4.99.6), no gene assigned.

Subsystem: Ubiquinone and other terpenoid-quinone biosynthesis